Path2Models BMID000000141156: Glycerolipid metabolism
Organism: Escherichia coli (strain SE11)
12 reactions and 24 genes.
The model assigns no subsystems; reactions are grouped by the KEGG pathway of their KEGG reaction, so a group may be only a fragment of its pathway. Arrows are two-way because the pipeline did not curate directions.

1. ATP:(R)-glycerate 3-phosphotransferase, EC 2.7.1.31
   H(+) + 3-phospho-D-glycerate + ADP ⇌ D-glycerate + ATP  (intracellular)
   Genes: ECSE_0539 or ECSE_3408 or MetaCyc_GHUU_547_MONOMER

2. ATP:glycerone phosphotransferase, EC 2.7.1.29
   H(+) + ADP + glycerone phosphate ⇌ ATP + glycerone  (intracellular)
   Genes: ECSE_1248 or ECSE_1249 or MetaCyc_GHUU_1273_MONOMER or MetaCyc_GHUU_1274_MONOMER or MetaCyc_GHUU_1275_MONOMER

3. glycerol:NAD+ 2-oxidoreductase, EC 1.1.1.1, 1.1.1.14, 1.1.1.287, 1.1.1.6, 1.1.99.22
   H(+) + NADH(2-) + glycerone ⇌ NAD(+) + alditol  (intracellular)
   Genes: ECSE_4239 or MetaCyc_GHUU_4321_MONOMER

4. ATP:glycerol 3-phosphotransferase, EC 2.7.1.30
   H(+) + sn-glycerol 3-phosphate(2-) + ADP ⇌ ATP + alditol  (intracellular)
   Genes: ECSE_4215 or MetaCyc_GHUU_4297_MONOMER

5. glycerol:NADP+ 2-oxidoreductase (glycerone-forming), EC 1.1.1.-, 1.1.1.156
   H(+) + glycerone + NADPH ⇌ NADP(+) + alditol  (intracellular)
   Genes: ECSE_4239

6. sn-glycerol-3-phosphate phosphohydrolase, EC 3.1.3.21
   H2O + sn-glycerol 3-phosphate(2-) ⇌ alditol + phosphate  (intracellular)
   Genes: ECSE_4215

7. Digalactosyl-diacylglycerol galactohydrolase, EC 3.2.1.22
   3-[alpha-D-galactosyl-(1->6)-beta-D-galactosyl]-1,2-diacyl-sn-glycerol + H2O ⇌ D-galactopyranose + 1,2-diacyl-3-beta-D-galactosyl-sn-glycerol  (intracellular)
   Genes: ECSE_4417

8. acyl-CoA:1-acyl-sn-glycerol-3-phosphate 2-O-acyltransferase, EC 2.3.1.51
   a 1,2-diacylglycerol-3-phosphate + CoA ⇌ 1-acyl-sn-glycerol 3-phosphate + acyl-CoA  (intracellular)
   Genes: ECSE_3301 or MetaCyc_GHUU_3358_MONOMER

9. acyl-CoA:sn-glycerol-3-phosphate 1-O-acyltransferase, EC 2.3.1.15
   CoA + 1-acyl-sn-glycerol 3-phosphate ⇌ acyl-CoA + sn-glycerol 3-phosphate(2-)  (intracellular)
   Genes: ECSE_1154 or ECSE_3339 or ECSE_4333 or MetaCyc_GHUU_1180_MONOMER or MetaCyc_GHUU_3396_MONOMER or MetaCyc_GHUU_4428_MONOMER

10. Phosphatidylglycerol:membrane-derived-oligosaccharide-D-glucose glycerophosphotransferase, EC 2.7.8.20
   Diglucosyl-diacylglycerol + sn-glycerol 3-phosphate(2-) ⇌ Glycerophosphoglycoglycerolipid + 1,2-diacyl-sn-glycerol  (intracellular)
   Genes: ECSE_4635

11. ATP:1,2-diacylglycerol 3-phosphotransferase, EC 2.7.1.107
   H(+) + a 1,2-diacylglycerol-3-phosphate + ADP ⇌ ATP + 1,2-diacyl-sn-glycerol  (intracellular)
   Genes: ECSE_4334 or MetaCyc_GHUU_4429_MONOMER

12. 1,2-diacyl-sn-glycerol 3-phosphate phosphohydrolase, EC 3.1.3.4, 3.1.3.81
   1,2-diacyl-sn-glycerol + phosphate ⇌ a 1,2-diacylglycerol-3-phosphate + H2O  (intracellular)
   Genes: ECSE_4334

Genes: ECSE_0539, ECSE_3408, MetaCyc_GHUU_547_MONOMER, ECSE_3301, MetaCyc_GHUU_3358_MONOMER, ECSE_1154, ECSE_3339, ECSE_4333, MetaCyc_GHUU_1180_MONOMER, MetaCyc_GHUU_3396_MONOMER, MetaCyc_GHUU_4428_MONOMER, ECSE_1248, ECSE_1249, MetaCyc_GHUU_1273_MONOMER, MetaCyc_GHUU_1274_MONOMER, MetaCyc_GHUU_1275_MONOMER, ECSE_4215, MetaCyc_GHUU_4297_MONOMER, ECSE_4239, MetaCyc_GHUU_4321_MONOMER, ECSE_4417, ECSE_4635, ECSE_4334, MetaCyc_GHUU_4429_MONOMER